# Fatty acid degradation - Bifidobacterium breve JCM 7017
KEGG pathway bbrj00071
Organism: Bifidobacterium breve JCM 7017 (Prokaryotes > Bacteria > Actinomycetota > Bifidobacterium)
Genes are placed on KEGG's reference pathway by orthology. The organism may not use every step.
Class: Metabolism > Lipid metabolism

## Reactions
- Hexadecanoic acid <=> Palmitoyl-CoA. ATP + Hexadecanoic acid + CoA <=> AMP + Palmitoyl-CoA + Diphosphate (R01280, EC 6.2.1.3). Catalysed by long-chain-fatty-acid---CoA ligase: B7017_0889, B7017_0368, B7017_1640, B7017_1076.
- Primary alcohol <=> Aldehyde. Primary alcohol + NAD+ <=> Aldehyde + NADH + H+ (R00623, EC 1.1.1.1). Catalysed by acetaldehyde dehydrogenase / alcohol dehydrogenase: B7017_1841.
- Aldehyde <=> Fatty acid. Aldehyde + NAD+ + H2O <=> Fatty acid + NADH + H+ (R00631, EC 1.2.1.3). Catalysed by aldehyde dehydrogenase (NAD+): B7017_0533.

## Modules complete in this genome
- beta-Oxidation, acyl-CoA synthesis (M00086)
